tetrahydrofolate biosynthesis II in an organism or community that the file does not name
Subsystem of filtered-Reactions.tbl (DriesClose/Validation-PaRMMoSaHN), a genome-scale metabolic model of an organism or community that the file does not name. It holds 4 reactions and 1 gene.

1. 10-Formyltetrahydrofolate:L-glutamate ligase (ADP-forming), EC 6.3.2.12
   ATP + L-Glutamate + 10-Formyltetrahydrofolate → Phosphate + H+ + ADP + 10-Formyl-THF-L-glutamate  (cytosol)
   Genes: EABAIN_06170

2. 2-amino-4-hydroxy-6-hydroxymethyl-7,8-dihydropteridine:4-aminobenzoate 2-amino-4-hydroxydihydropteridine-6-methenyltransferase, EC 2.5.1.15
   ABEE + 6-hydroxymethyl dihydropterin → H2O + Dihydropteroate  (cytosol)

3. 7,8-dihydropteroate:L-glutamate ligase (ADP-forming), EC 6.3.2.12
   ATP + L-Glutamate + Dihydropteroate → Phosphate + H+ + ADP + Dihydrofolate  (cytosol)
   Genes: EABAIN_06170

4. 2-amino-4-hydroxy-6-hydroxymethyl-7,8-dihydropteridine-diphosphate:4-aminobenzoate 2-amino-4-hydroxydihydropteridine-6-methenyltransferase, EC 2.5.1.15
   ABEE + 2-Amino-4-hydroxy-6-hydroxymethyl-7-8-dihydropteridinediphosphate → PPi + H+ + Dihydropteroate  (cytosol)